One subsystem of KBase model GCF_000147835.2, a genome-scale metabolic model of Sphingobium chlorophenolicum L-1: 25 reactions and 23 genes.
The model file names no subsystems; reactions are grouped by the subsystem or pathway that their identifiers have in BiGG, VMH, KEGG or MetaCyc, so a group may be only a fragment of its pathway.

1. acetyl-CoA:L-serine O-acetyltransferase, EC 2.3.1.30
   Acetyl-CoA + L-Serine -> CoA + O-Acetyl-L-serine  (cytosol)
   Genes: SPHCH_RS02410 and SPHCH_RS05595 and SPHCH_RS06980

2. O3-acetyl-L-serine:hydrogen-sulfide 2-amino-2-carboxyethyltransferase, EC 2.5.1.47, 2.5.1.65
   H2S + O-Acetyl-L-serine -> Acetate + L-Cysteine  (cytosol)
   Genes: SPHCH_RS07240 and SPHCH_RS17485

3. O-Acetyl-L-homoserine succinate-lyase (adding cysteine), EC 2.5.1.48
   L-Cysteine + O-Acetyl-L-homoserine <-> Acetate + H+ + Cystathionine  (cytosol)
   Genes: SPHCH_RS11380

4. L-Cysteine hydrogen-sulfide-lyase (deaminating; pyruvate-forming), EC 4.1.99.1, 4.4.1.1, 4.4.1.28
   H2O + L-Cysteine -> NH3 + Pyruvate + H+ + H2S  (cytosol)
   Genes: SPHCH_RS12390

5. O4-succinyl-L-homoserine:hydrogen sulfide S-(3-amino-3-carboxypropyl)transferase, EC 2.5.1.-, 2.5.1.48
   H2S + O-Succinyl-L-homoserine -> Succinate + Homocysteine  (cytosol)
   Genes: SPHCH_RS01860

6. 5-Methyltetrahydrofolate:L-homocysteine S-methyltransferase, EC 2.1.1.13
   Homocysteine + 5-Methyltetrahydrofolate <-> L-Methionine + Tetrahydrofolate  (cytosol)
   Genes: SPHCH_RS14050 and SPHCH_RS14045

7. ATP:L-methionine S-adenosyltransferase, EC 2.5.1.6
   H2O + ATP + L-Methionine -> Phosphate + PPi + S-Adenosyl-L-methionine + H+  (cytosol)
   Genes: SPHCH_RS00950

8. S-adenosyl-L-methionine carboxy-lyase [(5-deoxy-5-adenosyl)(3-aminopropyl)methylsulfonium-forming], EC 4.1.1.50
   S-Adenosyl-L-methionine + H+ -> CO2 + S-Adenosylmethioninamine  (cytosol)

9. S-Adenosylmethioninamine:putrescine 3-aminopropyltransferase, EC 2.5.1.16
   Putrescine + S-Adenosylmethioninamine -> H+ + 5-Methylthioadenosine + Spermidine  (cytosol)
   Genes: SPHCH_RS07800

10. Methylthioadenosine methylthioribohydrolase, EC 3.2.2.16, 3.2.2.9
   H2O + 5-Methylthioadenosine <-> Adenine + 5-Methylthio-D-ribose  (cytosol)
   Genes: SPHCH_RS13395

11. S-Adenosyl-L-homocysteine homocysteinylribohydrolase, EC 3.2.2.9
   H2O + S-Adenosyl-homocysteine <-> Adenine + S-Ribosylhomocysteine  (cytosol)
   Genes: SPHCH_RS13395

12. ATP:S5-methyl-5-thio-D-ribose 1-phosphotransferase, EC 2.7.1.100
   ATP + 5-Methylthio-D-ribose <-> ADP + H+ + methylthioribose-1-phosphate  (cytosol)
   Genes: SPHCH_RS19645

13. 5-Methylthio-5-deoxy-D-ribose-1-phosphate ketol-isomerase, EC 5.3.1.23
   methylthioribose-1-phosphate <-> methylthioribulose-1-phosphate  (cytosol)
   Genes: SPHCH_RS19640

14. S-Methyl-5-thio-D-ribulose-1-phosphate hydro-lyase, EC 4.2.1.109
   methylthioribulose-1-phosphate -> H2O + 2,3-diketo5-methylthio-1-phosphopentane  (cytosol)
   Genes: SPHCH_RS19660

15. 2,3-diketo-5-methylthiopentyl-1-phosphate keto---enol-isomerase, EC 3.1.3.77, 5.3.2.5
   2,3-diketo5-methylthio-1-phosphopentane <-> 2-Hydroxy-3-keto-5-methylthiopentenyl-1-phosphate  (cytosol)
   Genes: SPHCH_RS19650

16. 2-hydroxy-5-(methylthio)-3-oxopent-1-enyl phosphate phosphohydrolase, EC 3.1.3.77, 3.1.3.87
   H2O + 2-Hydroxy-3-keto-5-methylthiopentenyl-1-phosphate -> Phosphate + 1,2-dihydroxy-3-keto-5-methylthiopentene  (cytosol)
   Genes: SPHCH_RS19650

17. 1,2-dihydroxy-5-(methylthio)pent-1-en-3-one:oxygen oxidoreductase (formate-forming), EC 1.13.11.54
   O2 + 1,2-dihydroxy-3-keto-5-methylthiopentene -> Formate + 2 H+ + 4-methylthio 2-oxobutyrate  (cytosol)
   Genes: SPHCH_RS19655

18. 2-keto-4-methylthiobutyrate transamination, EC 2.6.1.5, 2.6.1.57
   L-Glutamate + 4-methylthio 2-oxobutyrate -> 2-Oxoglutarate + L-Methionine  (cytosol)

19. L-methionine:oxidized-thioredoxin S-oxidoreductase, EC 1.8.4.13, 1.8.4.14
   H2O + L-Methionine + trdox <-> L-Methionine S-oxide + trdrd  (cytosol)
   Genes: SPHCH_RS07815 and SPHCH_RS01150

20. O-acetyl-L-homoserine acetate-lyase (L-homocysteine forming)
   H2S2O3 + O-Acetyl-L-homoserine + trdrd -> Acetate + H+ + Sulfite + Homocysteine + trdox  (cytosol)
   Genes: SPHCH_RS01860

21. S-Adenosyl-L-homocysteine hydrolase, EC 3.3.1.1
   H2O + S-Adenosyl-homocysteine <-> Homocysteine + Adenosine  (cytosol)
   Genes: SPHCH_RS03685

22. O-acetyl-L-homoserine:hydrogen sulfide S-(3-amino-3-carboxypropyl)transferase, EC 2.5.1.49, 4.2.99.10
   H2S + O-Acetyl-L-homoserine -> Acetate + Homocysteine  (cytosol)
   Genes: SPHCH_RS01860

23. Acetyl-CoA:L-homoserine O-acetyltransferase, EC 2.3.1.31
   Acetyl-CoA + L-Homoserine -> CoA + O-Acetyl-L-homoserine  (cytosol)
   Genes: SPHCH_RS11810

24. Succinyl-CoA:L-homoserine O-succinyltransferase, EC 2.3.1.46
   Succinyl-CoA + L-Homoserine -> CoA + O-Succinyl-L-homoserine  (cytosol)
   Genes: SPHCH_RS01455

25. O-Succinyl-L-homoserine succinate-lyase (deaminating; 2-oxobutanoate-forming), EC 2.5.1.48, 4.3.1.-
   H2O + O-Succinyl-L-homoserine -> NH3 + Succinate + H+ + 2-Oxobutyrate  (cytosol)
   Genes: SPHCH_RS11380

Genes: SPHCH_RS02410, SPHCH_RS05595, SPHCH_RS06980, SPHCH_RS13395, SPHCH_RS07240, SPHCH_RS17485, SPHCH_RS19660, SPHCH_RS19640, SPHCH_RS01860, SPHCH_RS12390, SPHCH_RS00950, SPHCH_RS11380, SPHCH_RS19645, SPHCH_RS07815, SPHCH_RS01150, SPHCH_RS11810, SPHCH_RS19655, SPHCH_RS14050, SPHCH_RS14045, SPHCH_RS07800, SPHCH_RS03685, SPHCH_RS19650, SPHCH_RS01455

Subsystem: Cysteine and methionine metabolism